One subsystem of AGORA2 Eubacterium rectale ERR1022399, a genome-scale metabolic model of Eubacterium rectale ERR1022399, version 2.01: 8 reactions and 10 genes.

- 5-amino-1-(5-phospho-D-ribosyl)imidazole + Water → 4-Amino-5-hydroxymethyl-2-methylpyrimidine + glycolaldehyde + 0.5 O2 + hydrogenphosphate in the cytosol. 4-amino-5-hydroxymethyl-2-methylpyrimidine synthetase, encoded by ERR1022399.contigs.RAST.CDS.209. MetaNetX MNXR80464.
- 4-Amino-5-hydroxymethyl-2-methylpyrimidine + ATP → 4-Amino-2-methyl-5-phosphomethylpyrimidine + ADP + proton in the cytosol. hydroxymethylpyrimidine kinase (ATP) (EC 2.7.1.49), encoded by ERR1022399.contigs.RAST.CDS.210. MetaNetX MNXR2985.
- 4-Amino-2-methyl-5-phosphomethylpyrimidine + ATP → 2-Methyl-4-amino-5-hydroxymethylpyrimidine diphosphate + ADP in the cytosol. phosphomethylpyrimidine kinase (EC 2.7.4.7), encoded by ERR1022399.contigs.RAST.CDS.210. MetaNetX MNXR69768.
- 2-Methyl-4-amino-5-hydroxymethylpyrimidine diphosphate + 4-Methyl-5-(2-phosphoethyl)-thiazole + proton → Diphosphate + Thiamin monophosphate in the cytosol. thiamine-phosphate diphosphorylase (EC 2.5.1.3), encoded by ERR1022399.contigs.RAST.CDS.211. MetaNetX MNXR55960.
- 5-amino-1-(5-phospho-D-ribosyl)imidazole + Water + Nicotinamide adenine dinucleotide → 4-Amino-2-methyl-5-phosphomethylpyrimidine + 2 Formate + 3 proton + Nicotinamide adenine dinucleotide - reduced in the cytosol. 4-amino-2-methyl-5-phosphomethylpyrimidine synthetase, no gene assigned. MetaNetX MNXR68362.
- 4-Methyl-5-(2-hydroxyethyl)-thiazole + ATP → 4-Methyl-5-(2-phosphoethyl)-thiazole + ADP + proton in the cytosol. hydroxyethylthiazole kinase (EC 2.7.1.50), encoded by ERR1022399.contigs.RAST.CDS.212. MetaNetX MNXR2946.
- ATP + L-cysteine + 1-deoxy-D-xylulose 5-phosphate + L-tyrosine → 4-Hydroxy-benzyl alcohol + 4-Methyl-5-(2-phosphoethyl)-thiazole + L-alanine + AMP + Carbon dioxide + Water + proton + Diphosphate in the cytosol. thiazole phosphate synthesis, encoded by ERR1022399.contigs.RAST.CDS.2021 and ERR1022399.contigs.RAST.CDS.481 and unknown gene and ERR1022399.contigs.RAST.CDS.2020 and unknown gene and (ERR1022399.contigs.RAST.CDS.2371 or ERR1022399.contigs.RAST.CDS.559). MetaNetX MNXR69971.
- ATP + Thiamin → AMP + proton + Thiamine diphosphate in the cytosol. Thiamin Pyrophosphokinase (Ec 2.7.6.2), encoded by ERR1022399.contigs.RAST.CDS.1164. KEGG R00619; MetaNetX MNXR104886.

Subsystem: Thiamine metabolism